N-glycan degradation in Salmonella enterica subsp enterica serovar Enteritidis str 17927
Subsystem of AGORA2 Salmonella enterica subsp enterica serovar Enteritidis str 17927, a genome-scale metabolic model of Salmonella enterica subsp enterica serovar Enteritidis str 17927, version 2.01. It holds 7 reactions and 8 genes.

reaction | equation | compartment | EC | gene rule | PMID
alpha-L-fucoside fucohydrolase | alpha-L-Fucoside + Water ⇌ L-fucose + alcohol | cytosol | - | WP_000024766.1 | -
CMP-N-acetylneuraminate:alpha-N-acetylneuraminyl-2,3-beta-D-galactoside alpha-2,8-N-acetylneuraminyltransferase | CMP-N-acetyl-beta-neuraminate(2-) + alpha-N-acetylneuraminosyl-(2->3)-beta-D-galactosyl-(1->4)-beta-D-glucosylceramide(1-) ⇌ CMP + GD3 + proton | cytosol | - | WP_000348077.1 or SEEE7927_RS39160 | -
CMP-N-acetylneuraminate:alpha-N-acetylneuraminyl-2,3-beta-D-galactoside alpha-2,8-N-acetylneuraminyltransferase | alpha-N-Acetylneuraminyl-2,3-beta-D-galactosyl-R + CMP-N-acetyl-beta-neuraminate(2-) ⇌ alpha-N-Acetylneuraminyl-2,8-alpha-N-acetylneuraminyl-2,3-beta-D- galactosyl-R + CMP + proton | cytosol | - | WP_000348077.1 or SEEE7927_RS39160 | -
Acylneuraminyl hydrolase | N-acetylneuraminate + GT1b ⇌ GQ1 + Water | cytosol | - | WP_000871548.1 or SEEE7927_RS43450 | -
Acylneuraminyl hydrolase | N-acetylneuraminate + D-galactosyl-N-acylsphingosine + proton ⇌ N-Acetylneuraminyl-Galactosylceramide + Water | cytosol | - | WP_000871548.1 or SEEE7927_RS43450 | -
Dolichyl-beta-D-mannosyl-phosphate dolichylphosphohydrolase | Dolichyl phosphate D-mannose, human liver homolog + 10 Water ⇌ dolichyl phosphate(2-) + 10 proton + 10 D-Mannose | cytosol | - | WP_000595624.1 | -
UDP-alpha-D-galactose:D-galactosyl-(1->4)-beta-D-glucosyl-R 3-beta-galactosyltransferase | D-Galactosyl-1,4-beta-D-glucosyl-R + UDP-D-galactose(2-) ⇌ D-Galactosyl-1,3-beta-D-galactosyl-1,4-beta-D-glucosyl-R + proton + UDP | cytosol | - | WP_000741216.1 or SEEE7927_RS28070 | -